PlantCoreMetabolism v1.3.0 (cropsinsilico/tissue-specific-FBA-models): formaldehyde oxidation V (tetrahydrofolate pathway)
Organism: an organism or community that the file does not name
3 reactions.

1. FORMATETHFLIG-RXN:Formate--tetrahydrofolate ligase, EC 6.3.4.3
   Formate [plastid] + 0.1 aATP [plastid] + Tetrahydrofolate [plastid] + 0.9 ATP [plastid] + 0.4 H+ [plastid] => 0.8 ADP [plastid] + 0.2 aADP [plastid] + 10-FORMYL-THF [plastid] + 0.3 aPi [cytoplasm] + 0.7 Pi [cytoplasm]

2. METHYLENETHFDEHYDROG-NADP-RXN:Methylenetetrahydrofolate dehydrogenase (NADP+), EC 1.5.1.5
   NADP + METHYLENE-THF => NADPH + 5-10-METHENYL-THF  (cytoplasm)

3. METHENYLTHFCYCLOHYDRO-RXN:Methenyltetrahydrofolate cyclohydrolase, EC 3.5.4.9
   H2O + 5-10-METHENYL-THF => 10-FORMYL-THF + H+  (cytoplasm)